One subsystem of SRR9221955.asm1 (Gibbons-Lab/2021_microbiome_course_data), a genome-scale metabolic model of an organism or community that the file does not name: 5 reactions and 6 genes.
The model file names no subsystems; reactions are grouped by the subsystem or pathway that their identifiers have in BiGG, VMH, KEGG or MetaCyc, so a group may be only a fragment of its pathway.

- 4 Hydroxy 2 oxoglutarate <=> Glyoxylate + Pyruvate in the cytosol. 2-dehydro-3-deoxy-phosphogluconate aldolase (EC 4.1.3.16, 4.1.3.42), encoded by k79_103_17.
- Glyoxylate + H2O + Nicotinamide adenine dinucleotide => 2 H+ + Nicotinamide adenine dinucleotide - reduced + Oxalate in the cytosol. Glyoxylate oxidase, encoded by k79_56_101 or k79_76_79.
- Glyoxylate + L-Serine <=> Glycine + Hydroxypyruvate in the cytosol. Serine-glyoxilate aminotransferase (EC 2.6.1.45), encoded by k79_70_85.
- Glycine + H2O + O2 => Glyoxylate + Hydrogen peroxide + Ammonium in the cytosol. Glycine oxidase (EC 1.4.3.19, 1.4.3.3), encoded by k79_139_15.
- 2-Hydroxy-3-oxopropanoate + H+ + Nicotinamide adenine dinucleotide phosphate - reduced => (R)-Glycerate + Nicotinamide adenine dinucleotide phosphate in the cytosol. Tartronate semialdehyde reductase (NADP), encoded by k79_169_26.

Genes: k79_103_17, k79_56_101, k79_76_79, k79_139_15, k79_70_85, k79_169_26

Subsystem: Glyoxylate and dicarboxylate metabolism